Vitamin B6 metabolism in Dialister pneumosintes
Subsystem of 39950.6 (emmamglass/ProbioticsAndWomensHealth), a genome-scale metabolic model of Dialister pneumosintes. It holds 5 reactions and 3 genes.
The model file names no subsystems; reactions are grouped by the subsystem or pathway that their identifiers have in BiGG, VMH, KEGG or MetaCyc, so a group may be only a fragment of its pathway.
Gene identifiers with a prefix, such as dpn:BCB69_00215, appear to be sequence matches in KEGG and can belong to other species.

reaction | equation | compartment | EC | gene rule | PMID
rxn38691_c: Rxnbwi-11.D | Pyridoxal + ATP <-> Pyridoxal phosphate + ADP + H+ | cytosol | 2.7.1.35 | dpn:BCB69_00215 or vrm:44547418_00502 | -
rxn38692_c: 2.7.1.35 (Plastidal) | Pyridoxol + ATP <-> Pyridoxine phosphate + ADP + H+ | cytosol | 2.7.1.-, 2.7.1.35 | dpn:BCB69_00215 or vrm:44547418_00502 | -
rxn38694_c: 2.7.1.35 (Plastidal) | PM + ATP <-> Pyridoxamine phosphate + ADP + H+ | cytosol | 2.7.1.35 | dpn:BCB69_00215 or vrm:44547418_00502 | -
rxn03951_c: NAD-dependent threonine 4-phosphate dehydrogenase | 4-(Phosphonooxy)-threonine + NAD <-> 2-Amino-3-oxo-4-phosphonooxybutyrate + NADH + H+ | cytosol | 1.1.1.262 | rhj:HZY79_12550 | -
rxn05116_c: rxn05116 | H+ + 2-Amino-3-oxo-4-phosphonooxybutyrate -> 3-Amino-2-oxopropyl phosphate + CO2 | cytosol | - | rhj:HZY79_12550 | -